# Cardiolipin Biosynthesis CL(18:2(9Z,12Z)/18:0/14:0/22:5(4Z,7Z,10Z,13Z,16Z)) (SMP0657113)

Organism: Rattus norvegicus
Category: Metabolite Pathway / Metabolic
Propagated by homology from SMP0217212

## Description
Cardiolipin (CL) is an important component of the inner mitochondrial membrane where it constitutes about 20% of the total lipid composition. It is essential for the optimal function of numerous enzymes that are involved in mitochondrial energy metabolism (Wikipedia). Cardiolipin biosynthesis occurs mainly in the mitochondria, but there also exists an alternative synthesis route for CDP-diacylglycerol that takes place in the endoplasmic reticulum. This second route may supplement this pathway. All membrane-localized enzymes are coloured dark green in the image. First, dihydroxyacetone phosphate (or glycerone phosphate) from glycolysis is used by the cytosolic enzyme glycerol-3-phosphate dehydrogenase [NAD(+)] to synthesize sn-glycerol 3-phosphate. Second, the mitochondrial outer membrane enzyme glycerol-3-phosphate acyltransferase esterifies an acyl-group to the sn-1 position of sn-glycerol 3-phosphate to form 1-acyl-sn-glycerol 3-phosphate (lysophosphatidic acid or LPA). Third, the enzyme 1-acyl-sn-glycerol-3-phosphate acyltransferase converts LPA into phosphatidic acid (PA or 1,2-diacyl-sn-glycerol 3-phosphate) by esterifying an acyl-group to the sn-2 position of the glycerol backbone. PA is then transferred to the inner mitochondrial membrane to continue cardiolipin synthesis. Fourth, magnesium-dependent phosphatidate cytidylyltransferase catalyzes the conversion of PA into CDP-diacylglycerol. Fifth, CDP-diacylglycerol--glycerol-3-phosphate 3-phosphatidyltransferase synthesizes phosphatidylglycerophosphate (PGP). Sixth, phosphatidylglycerophosphatase and protein-tyrosine phosphatase dephosphorylates PGP to form phosphatidylglycerol (PG). Last, cardiolipin synthase catalyzes the synthesis of cardiolipin by transferring a phosphatidyl group from a second CDP-diacylglycerol to PG. It requires a divalent metal cation cofactor.

## References
PMID 15057822, PMID 22673903, PMID 15489334, PMID 15632090